Pathway: Histidine metabolism - Bacillus sp. KICET-3
KEGG pathway bakc00340
Organism: Bacillus sp. KICET-3 (Prokaryotes > Bacteria > Bacilli > Bacillus)
The steps and any description are KEGG's general ones. This genome's genes are matched to them by orthology.
Only part of this genome's gene assignments is listed here.
Class: Metabolism > Amino acid metabolism

Reactions:
  3-(Imidazol-4-yl)-2-oxopropyl phosphate <=> L-Histidinol phosphate. L-Histidinol phosphate + 2-Oxoglutarate <=> 3-(Imidazol-4-yl)-2-oxopropyl phosphate + L-Glutamate (R03243, EC 2.6.1.9). Catalysed by histidinol-phosphate aminotransferase: hisC (R5H20_13745).
